Arginine and proline metabolism in an organism or community that the file does not name
Subsystem of draft (petemeng/metagenomics-best-practices), a genome-scale metabolic model of an organism or community that the file does not name. It holds 23 reactions and 21 genes.
The model file names no subsystems; reactions are grouped by the subsystem or pathway that their identifiers have in BiGG, VMH, KEGG or MetaCyc, so a group may be only a fragment of its pathway.

- N2-Acetyl-L-ornithine + H2O -> Acetate + Ornithine in the cytosol. Acetylornithine deacetylase (EC 3.5.1.14, 3.5.1.16), encoded by TRUNC_100__k141_42102_15.
- Carbamoyl phosphate + Ornithine <-> L-Citrulline + H+ + Phosphate in the cytosol. Ornithine carbamoyltransferase (EC 2.1.3.3), encoded by TRUNC_100__k141_50134_85.
- L-Aspartate + ATP + L-Citrulline -> AMP + N(omega)-(L-Arginino)succinate + H+ + Diphosphate in the cytosol. Argininosuccinate synthase (EC 6.3.4.5), encoded by TRUNC_100__k141_50134_86.
- N(omega)-(L-Arginino)succinate <-> L-Arginine + Fumarate in the cytosol. Argininosuccinate lyase (EC 4.3.2.1), encoded by TRUNC_100__k141_32645_28.
- H+ + Ornithine -> CO2 + Putrescine in the cytosol. Ornithine Decarboxylase (EC 4.1.1.17), encoded by TRUNC_100__k141_2431_26.
- 2-Oxoglutarate + Putrescine -> 4-Aminobutanal + L-Glutamate in the cytosol. Putrescine Transaminase (EC 2.6.1.29, 2.6.1.82), encoded by TRUNC_100__k141_26498_12.
- Acetyl-CoA + L-Glutamate -> N-Acetyl-L-glutamate + CoA + H+ in the cytosol. N-acetylglutamate synthase (EC 2.3.1.1), encoded by TRUNC_100__k141_42102_15 or TRUNC_100__k141_49171_13 or TRUNC_100__k141_50134_125.
- N-Acetyl-L-glutamate + ATP -> N-Acetyl-L-glutamyl 5-phosphate + ADP in the cytosol. Acetylglutamate kinase (EC 2.7.2.8), encoded by TRUNC_100__k141_29181_43.
- N-Acetyl-L-glutamate 5-semialdehyde + NADP+ + Phosphate <-> N-Acetyl-L-glutamyl 5-phosphate + H+ + NADPH in the cytosol. N-acetyl-g-glutamyl-phosphate reductase (EC 1.2.1.38), encoded by TRUNC_100__k141_50134_40.
- N2-Acetyl-L-ornithine + 2-Oxoglutarate <-> N-Acetyl-L-glutamate 5-semialdehyde + L-Glutamate in the cytosol. Acetylornithine transaminase (EC 2.6.1.11), encoded by TRUNC_100__k141_50134_84.
- ATP + L-Glutamate -> ADP + L-Glutamate 5-phosphate in the cytosol. Glutamate 5-kinase (EC 2.7.2.11), encoded by TRUNC_100__k141_10972_57.
- L-Glutamate 5-phosphate + H+ + NADPH -> L-Glutamate 5-semialdehyde + NADP+ + Phosphate in the cytosol. Glutamate-5-semialdehyde dehydrogenase (EC 1.2.1.41), encoded by TRUNC_100__k141_38696_34.
- L-Glutamate 5-semialdehyde -> 1-Pyrroline-5-carboxylate + H2O + H+ in the cytosol. L-glutamate 5-semialdehyde dehydratase (spontaneous), spontaneous (no gene).
- 1-Pyrroline-5-carboxylate + 2 H+ + NADPH -> NADP+ + L-Proline in the cytosol. Pyrroline-5-carboxylate reductase (EC 1.5.1.2), encoded by TRUNC_100__k141_31077_7.
- 1-Pyrroline-5-carboxylate + 2 H+ + NADH -> NAD+ + L-Proline in the cytosol. Pyrroline-5-carboxylate reductase(nadh) (EC 1.5.1.2, 1.5.99.8), encoded by TRUNC_100__k141_31077_7.
- Agmatine + H2O -> Putrescine + Urea in the cytosol. Agmatinase (EC 3.5.3.11), encoded by TRUNC_100__k141_40894_31.
- H2O + L-Prolinylglycine -> Glycine + L-Proline in the cytosol. Aminopeptidase (pro-gly), encoded by TRUNC_100__k141_21507_84 or TRUNC_100__k141_23338_43.
- 2 ATP + L-Glutamine + H2O + Bicarbonate -> 2 ADP + Carbamoyl phosphate + L-Glutamate + 2 H+ + Phosphate in the cytosol. Carbamoyl-phosphate synthase (glutamine-hydrolysing) (EC 6.3.5.5), encoded by TRUNC_100__k141_13458_3 or TRUNC_100__k141_45374_31 or TRUNC_100__k141_45374_32 or (TRUNC_100__k141_45374_31 and TRUNC_100__k141_45374_32).
- H2O + NAD+ + Succinic semialdehyde -> 2 H+ + NADH + Succinate in the cytosol. Succinate-semialdehyde dehydrogenase (NAD) (EC 1.2.1.16, 1.2.1.24), encoded by TRUNC_100__k141_48685_4.
- H2O + NADP+ + Succinic semialdehyde -> 2 H+ + NADPH + Succinate in the cytosol. Succinate-semialdehyde dehydrogenase (NADP) (EC 1.2.1.16, 1.2.1.79), encoded by TRUNC_100__k141_48685_4.
- Trans 4 Hydroxy L proline + NAD+ <-> L 1 Pyrroline 3 hydroxy 5 carboxylate + 2 H+ + NADH in the cytosol. Trans-4-Hydroxy-L-proline:NAD+ 5-oxidoreductase Arginine and proline metabolism EC:1.5.1.2 (EC 1.5.1.12), no gene assigned.
- L 1 Pyrroline 3 hydroxy 5 carboxylate + NADH + 2 H+ -> Trans 4 Hydroxy L proline + NAD+ in the cytosol. PY5CCR, encoded by TRUNC_100__k141_31077_7.
- L 1 Pyrroline 3 hydroxy 5 carboxylate + NADPH + 2 H+ -> Trans 4 Hydroxy L proline + NADP+ in the cytosol. PY5CCR2, encoded by TRUNC_100__k141_31077_7.

Genes: TRUNC_100__k141_29181_43, TRUNC_100__k141_42102_15, TRUNC_100__k141_49171_13, TRUNC_100__k141_50134_125, TRUNC_100__k141_50134_84, TRUNC_100__k141_40894_31, TRUNC_100__k141_50134_40, TRUNC_100__k141_21507_84, TRUNC_100__k141_23338_43, TRUNC_100__k141_32645_28, TRUNC_100__k141_50134_86, TRUNC_100__k141_13458_3, TRUNC_100__k141_45374_31, TRUNC_100__k141_45374_32, TRUNC_100__k141_38696_34, TRUNC_100__k141_10972_57, TRUNC_100__k141_50134_85, TRUNC_100__k141_2431_26, TRUNC_100__k141_31077_7, TRUNC_100__k141_26498_12, TRUNC_100__k141_48685_4